Pyrimidine utilization in Geobacillus kaustophilus HTA426
Subsystem of Geobacillus_kaustophilus_HTA426_SEED_model (yw595/SEED), a genome-scale metabolic model of Geobacillus kaustophilus HTA426. It holds 4 reactions and 2 genes.

reaction | equation | compartment | EC | gene rule | PMID
rxn00720: 5,6-Dihydrouracil:NADP+ oxidoreductase | NADP + Hydrouracil <=> NADPH + H+ + Uracil | cytosol | 1.3.1.2 | peg.271 | -
rxn01028: 5,6-Dihydrothymine:NADP+ oxidoreductase | NADP + Dihydrothymine <=> NADPH + H+ + Thymine | cytosol | 1.3.1.2 | peg.271 | -
rxn02190: 5,6-Dihydrothymine amidohydrolase | H2O + Dihydrothymine <=> H+ + 3-Ureidoisobutyrate | cytosol | 3.5.2.2 | peg.272 | -
rxn01626: 5,6-Dihydrouracil amidohydrolase | H2O + Hydrouracil => H+ + 3-Ureidopropanoate | cytosol | 3.5.2.2 | peg.272 | -